One subsystem of Limosilactobacillus_mucosae_MAG_01_testmultiplegenomes (TheMEMOLab/SalmonMicrobialGenomeAtlas_SMGA), a genome-scale metabolic model of Limosilactobacillus mucosae: 13 reactions and 12 genes.

1. S-adenosylhomocysteine nucleosidase reversible, EC 3.2.2.9
   S-Adenosyl-L-homocysteine + Water <=> Adenine + S-Ribosyl-L-homocysteine  (cytosol)
   Genes: Limosilactobacillus_mucosae_MAG_01__testmultiplegenomes.RAST.CDS.723 or Limosilactobacillus_mucosae_MAG_01__testmultiplegenomes.RAST.CDS.724 or Limosilactobacillus_mucosae_MAG_01__testmultiplegenomes.RAST.CDS.637

2. homoserine O-succinyltransferase, EC 2.3.1.46
   L-homoserine + Succinyl-CoA => Coenzyme A + O-Succinyl-L-homoserine  (cytosol)
   Genes: Limosilactobacillus_mucosae_MAG_01__testmultiplegenomes.RAST.CDS.371

3. O-succinylhomoserine lyase (L-cysteine), EC 2.5.1.48
   L-cysteine + O-Succinyl-L-homoserine => L-cystathionine + proton + Succinate  (cytosol)
   Genes: Limosilactobacillus_mucosae_MAG_01__testmultiplegenomes.RAST.CDS.60

4. cystathionine b-lyase, EC 4.4.1.8
   L-cystathionine + Water => L-homocysteine + Ammonium + Pyruvate  (cytosol)
   Genes: Limosilactobacillus_mucosae_MAG_01__testmultiplegenomes.RAST.CDS.61

5. O-succinylhomoserine lyase (H2S), irreversible, EC 2.5.1.-, 2.5.1.48
   Hydrogen sulfide + O-Succinyl-L-homoserine => proton + L-homocysteine + Succinate  (cytosol)
   Genes: Limosilactobacillus_mucosae_MAG_01__testmultiplegenomes.RAST.CDS.60

6. O-succinylhomoserine lyase (elimination)
   Water + O-Succinyl-L-homoserine => 2-Oxobutanoate + proton + Ammonium + Succinate  (cytosol)
   Genes: Limosilactobacillus_mucosae_MAG_01__testmultiplegenomes.RAST.CDS.60

7. O-Acetyl-L-homoserine succinate-lyase (adding cysteine), EC 2.5.1.48
   O-Acetyl-L-homoserine + L-cysteine => Acetate + L-cystathionine + proton  (cytosol)
   Genes: Limosilactobacillus_mucosae_MAG_01__testmultiplegenomes.RAST.CDS.60

8. L-methionine-S-oxide reductase, reversible
   L-Methionine Sulfoxide + Reduced thioredoxin <=> Water + L-methionine + Oxidized thioredoxin  (cytosol)
   Genes: Limosilactobacillus_mucosae_MAG_01__testmultiplegenomes.RAST.CDS.232

9. Methionine Adenosyltransferase, EC 2.5.1.6
   ATP + Water + L-methionine => S-Adenosyl-L-methionine + hydrogenphosphate + Diphosphate  (cytosol)
   Genes: Limosilactobacillus_mucosae_MAG_01__testmultiplegenomes.RAST.CDS.71

10. L-methionine-R-sulfoxide reductase, EC 1.8.4.14
   L-methionine-R-sulfoxide + Reduced thioredoxin => Water + L-methionine + Oxidized thioredoxin  (cytosol)
   Genes: Limosilactobacillus_mucosae_MAG_01__testmultiplegenomes.RAST.CDS.232

11. RE3009C
   Phosphoadenosine phosphosulfate + Reduced thioredoxin => 2 proton + adenosine 3,5-bismonophosphate(4-) + Sulfite + Oxidized thioredoxin  (cytosol)
   Genes: Limosilactobacillus_mucosae_MAG_01__testmultiplegenomes.RAST.CDS.110

12. Cysteine Transaminase, EC 2.6.1.1, 2.6.1.3
   2-Oxoglutarate + L-cysteine <=> L-glutamate + 3-mercaptopyruvate  (cytosol)
   Genes: Limosilactobacillus_mucosae_MAG_01__testmultiplegenomes.RAST.CDS.381 or Limosilactobacillus_mucosae_MAG_01__testmultiplegenomes.RAST.CDS.186

13. 2-keto-4-methylthiobutyrate transamination, EC 2.6.1.5, 2.6.1.57
   2-keto-4-methylthiobutyrate + L-glutamate => 2-Oxoglutarate + L-methionine  (cytosol)
   Genes: Limosilactobacillus_mucosae_MAG_01__testmultiplegenomes.RAST.CDS.737

Subsystem: Methionine and cysteine metabolism